One subsystem of AGORA2 Enterococcus faecalis ERV62, a genome-scale metabolic model of Enterococcus faecalis ERV62, version 2.01: 25 reactions and 13 genes.

reaction | equation | compartment | EC | gene rule | PMID
Chorismate pyruvate lyase | chorismate -> 4-hydroxybenzoate + Pyruvate | cytosol | 4.1.3.40 | - | -
Hydroxybenzoate octaprenyltransferase | 4-hydroxybenzoate + all-trans-Octaprenyl diphosphate -> 3-Octaprenyl-4-hydroxybenzoate + Diphosphate | cytosol | 2.5.1.39 | - | -
Octaprenyl-hydroxybenzoate decarboxylase | 3-Octaprenyl-4-hydroxybenzoate + H+ -> 2-Octaprenylphenol + CO2 | cytosol | 4.1.1.- | WP_002355939.1 | -
2-Octaprenylphenol hydroxylase (anaerobic) | 2-Octaprenylphenol + 2 ATP + 3 H2O + NAD+ -> 2-Octaprenyl-6-hydroxyphenol + 2 ADP + 3 H+ + NADH + 2 phosphate | cytosol | - | - | -
2-octaprenyl-6-hydroxyphenol methylase | 2-Octaprenyl-6-hydroxyphenol + S-Adenosyl-L-methionine -> 2-Octaprenyl-6-methoxyphenol + S-Adenosyl-L-homocysteine + H+ | cytosol | 2.1.1.222, 2.1.1.64 | - | -
2-octaprenyl-6-methoxyphenol hydroxylase (anaerobic) | 2-Octaprenyl-6-methoxyphenol + 2 ATP + 3 H2O + NAD+ -> 2-Octaprenyl-6-methoxy-1,4-benzoquinol + 2 ADP + 3 H+ + NADH + 2 phosphate | cytosol | 1.14.13.- | - | -
2-Octaprenyl-6-methoxy-benzoquinol methylase | 2-Octaprenyl-6-methoxy-1,4-benzoquinol + S-Adenosyl-L-methionine -> 2-Octaprenyl-3-methyl-6-methoxy- 1,4-benzoquinol + S-Adenosyl-L-homocysteine + H+ | cytosol | 2.1.1.201 | - | -
2-Octaprenyl-3-methyl-6-methoxy-1,4-benzoquinol hydroxylase (anaerobic) | 2-Octaprenyl-3-methyl-6-methoxy- 1,4-benzoquinol + 2 ATP + 3 H2O + NAD+ -> 2-Octaprenyl-3-methyl-5-hydroxy-6-methoxy-1,4-benzoquinol + 2 ADP + 3 H+ + NADH + 2 phosphate | cytosol | 1.14.13.- | - | -
3-Dimethylubiquinonol 3-methyltransferase | 2-Octaprenyl-3-methyl-5-hydroxy-6-methoxy-1,4-benzoquinol + S-Adenosyl-L-methionine -> S-Adenosyl-L-homocysteine + H+ + Ubiquinol-8 | cytosol | 2.1.1.64 | - | -
S-adenosylmethione,2-demthylmenaquinone methyltransferase (menaquinone 7) | S-Adenosyl-L-homocysteine + Menaquinol 7 + NADP+ -> 2-Demethylmenaquinone 7 + S-Adenosyl-L-methionine + NADPH | cytosol | - | - | -
1,4-dihydroxy-2-naphthoate polyprenyltransferase | 2-Demethylmenaquinone 7 + CO2 + NADH + Diphosphate -> 1,4-Dihydroxy-2-naphthoate + all-trans-Heptaprenyl diphosphate + NAD+ | cytosol | 2.5.1.74 | - | -
1,4-dihydroxy-2-naphthoate octaprenyltransferase (EC 2.5.1.74) | 1,4-Dihydroxy-2-naphthoate + Phytyl diphosphate <-> CO2 + Demethylphylloquinone + H+ + Diphosphate | cytosol | 2.5.1.74 | WP_002360016.1 | -
1,4-dihydroxy-2-naphthoate octaprenyltransferase | 1,4-Dihydroxy-2-naphthoate + all-trans-Octaprenyl diphosphate -> 2-Demethylmenaquinone 8 + CO2 + H+ + Diphosphate | cytosol | - | 1134792.3.1894.peg or 1134792.3.2795.peg | -
S-adenosylmethione:2-demthylmenaquinone methyltransferase (menaquinone 8) | 2-Demethylmenaquinone 8 + S-Adenosyl-L-methionine <-> S-Adenosyl-L-homocysteine + H+ + Menaquinone 8 | cytosol | - | - | -
1,4-dihydroxy-2-naphthoate octaprenyltransferase | 1,4-Dihydroxy-2-naphthoate + H+ + all-trans-Octaprenyl diphosphate -> 2-Demethylmenaquinol 8 + CO2 + Diphosphate | cytosol | 2.5.1.74 | WP_002360016.1 | -
S-adenosylmethione:2-demthylmenaquinole methyltransferase (menaquinone 8) | 2-Demethylmenaquinol 8 + S-Adenosyl-L-methionine -> S-Adenosyl-L-homocysteine + H+ + Menaquinol 8 | cytosol | 2.1.1.163 | - | -
2 succinyl 6 hydroxy 2 4 cyclohexadiene 1 carboxylate synthase | 2-Oxoglutarate + H+ + Isochorismate <-> 2-Succinyl-6-hydroxy-2,4-cyclohexadiene-1-carboxylate + CO2 + Pyruvate | cytosol | 4.2.99.20, 2.2.1.9 | - | -
O-succinylbenzoate-CoA synthase | 2-Succinyl-6-hydroxy-2,4-cyclohexadiene-1-carboxylate -> H2O + o-Succinylbenzoate | cytosol | 4.2.1.- | 1134792.3.338.peg or 1134792.3.1826.peg | -
o-succinylbenzoate-CoA ligase | ATP + CoA + o-Succinylbenzoate -> AMP + Diphosphate + O-Succinylbenzoyl-CoA | cytosol | 6.2.1.26 | 1134792.3.1830.peg | -
1,4-dihydroxy-2-naphthoyl-CoA synthase | H+ + O-Succinylbenzoyl-CoA -> 1,4-Dihydroxy-2-naphthoyl-CoA + H2O | cytosol | - | HMPREF1335_RS13170 | -
1,4-dihydroxy-2-naphthoyl-CoA hydrolase | 1,4-Dihydroxy-2-naphthoyl-CoA + H2O -> CoA + 1,4-Dihydroxy-2-naphthoate + H+ | cytosol | - | 1134792.3.1832.peg | -
naphthoate synthase | O-Succinylbenzoyl-CoA -> CoA + 1,4-Dihydroxy-2-naphthoate | cytosol | 4.1.3.36 | 1134792.3.1831.peg | -
isochorismate synthase | chorismate <-> Isochorismate | cytosol | 5.4.99.6 | 1134792.3.1829.peg | -
2-succinyl-5-enolpyruvyl-6-hydroxy-3-cyclohexene-1-carboxylic-acid synthase | 2-Oxoglutarate + H+ + Isochorismate -> 2-Succinyl-5-enolpyruvyl-6-hydroxy-3-cyclohexene-1-carboxylate + CO2 | cytosol | 2.2.1.9 | 1134792.3.1828.peg | -
2-succinyl-6-hydroxy-2,4-cyclohexadiene-1-carboxylate synthase | 2-Succinyl-5-enolpyruvyl-6-hydroxy-3-cyclohexene-1-carboxylate -> 2-Succinyl-6-hydroxy-2,4-cyclohexadiene-1-carboxylate + Pyruvate | cytosol | 4.2.99.20 | 1134792.3.1827.peg | -

Genes: WP_002360016.1, 1134792.3.1894.peg, 1134792.3.2795.peg, HMPREF1335_RS13170, 1134792.3.1829.peg, 1134792.3.1832.peg, 1134792.3.1831.peg, WP_002355939.1, 1134792.3.1828.peg, 1134792.3.1827.peg, 1134792.3.1830.peg, 1134792.3.338.peg, 1134792.3.1826.peg

Subsystem: Ubiquinone and other terpenoid-quinone biosynthesis